One subsystem of Genome-scale model of Yarrowia lipolytica W29 (Wheeldon-Lab/iyali26_gem), a genome-scale metabolic model of Yarrowia lipolytica: 65 reactions and 29 genes.

reaction | equation | compartment | EC | gene rule | PMID
5'-nucleotidase (CMP) | H2O + CMP -> phosphate + cytidine | cytoplasm | 3.1.3.5 | YALI1_F34187g [YALI1F34187g] | -
cytidine deaminase | H+_p+1 + H2O + cytidine -> ammonium + uridine | cytoplasm | 3.5.4.5 | YALI1_D21023g [YALI1D21023g] | -
uridine kinase (ATP:uridine) | ATP + uridine -> H+_p+1 + ADP + UMP | cytoplasm | 2.7.1.48 | YALI1_E36477g [YALI1E36477g] | -
cytosine deaminase | H+_p+1 + H2O + cytosine -> ammonium + uracil | cytoplasm | 3.5.4.1 | YALI1_F29751g [YALI1F29751g] | -
deoxyuridine phosphorylase | phosphate + 2'-deoxyuridine <-> uracil + 2-deoxy-D-ribofuranose 1-phosphate | cytoplasm | 2.4.2.1 | YALI1_F37714g [YALI1F37714g] | -
uracil phosphoribosyltransferase | PRPP + uracil + 5 H+_p+1 -> UMP + diphosphate | cytoplasm | 2.4.2.9 | YALI1_F38986g [YALI1F38986g] | -
5'-nucleotidase (UMP) | H2O + UMP -> phosphate + uridine | cytoplasm | 3.1.3.5 | YALI1_F34187g [YALI1F34187g] | -
uridine kinase (GTP:uridine) | uridine + GTP -> H+_p+1 + UMP + GDP | cytoplasm | 2.7.1.48 | YALI1_E36477g [YALI1E36477g] | -
dCMP deaminase | H+_p+1 + H2O + dCMP <-> ammonium + dUMP | cytoplasm | 3.5.4.12 | YALI1_C32031g [YALI1C32031g] | -
thymidylate synthase | 5,10-methylenetetrahydrofolate + dUMP -> dihydrofolic acid + dTMP + 2 H+_p+1 | cytoplasm | 2.1.1.45 | YALI1_C15297g [YALI1C15297g] | -
dCTP deaminase | H+_p+1 + H2O + dCTP -> ammonium + dUTP | cytoplasm | 3.5.4.12 | YALI1_C32031g [YALI1C32031g] | -
dUTP diphosphatase | H2O + dUTP -> H+_p+1 + diphosphate + dUMP | cytoplasm | 3.6.1.23 | YALI1_F25908g [YALI1F25908g] | -
deoxycytidine deaminase | H+_p+1 + H2O + deoxycytidine -> ammonium + 2'-deoxyuridine | cytoplasm | 3.5.4.5 | YALI1_D21023g [YALI1D21023g] | -
dihydroorotase | H2O + (S)-dihydroorotate <-> H+_p+1 + N-carbamoyl-L-aspartate | cytoplasm | 3.5.2.3 | YALI1_F29987g [YALI1F29987g] | -
orotate phosphoribosyltransferase | diphosphate + orotidine 5'-(dihydrogen phosphate) <-> PRPP + orotate + 2 H+_p+1 | cytoplasm | 2.4.2.10 | YALI1_F28485g [YALI1F28485g] | -
orotidine-5'-phosphate decarboxylase | 4 H+_p+1 + orotidine 5'-(dihydrogen phosphate) -> carbon dioxide + UMP | cytoplasm | 4.1.1.23 | - | -
UMP kinase | ATP + UMP <-> UDP + ADP | cytoplasm | - | YALI1_F12969g [YALI1F12969g] | -
UTP:uridine 5'-phosphotransferase | uridine + UTP <-> H+_p+1 + UDP + UMP | cytoplasm | 2.7.1.48 | YALI1_E36477g [YALI1E36477g] | -
thioredoxin reductase (NADPH) | H+_p+1 + NADPH + TRX1-disulphide -> NADP(+) + TRX1 | cytoplasm | 1.8.1.9 | YALI1_D35735g [YALI1D35735g] and YALI1_F02309g [YALI1F02309g] | -
ribonucleoside-triphosphate reductase (CTP) | CTP + TRX1 -> H2O + dCTP + TRX1-disulphide | cytoplasm | 1.17.4.2 | YALI1_F02309g [YALI1F02309g] | -
nucleoside diphosphate kinase | ATP + dCDP <-> ADP + dCTP | cytoplasm | - | YALI1_F12874g [YALI1F12874g] | -
dCTP:uridine 5'-phosphotransferase | uridine + dCTP <-> H+_p+1 + UMP + dCDP | cytoplasm | 2.7.1.48 | YALI1_E36477g [YALI1E36477g] | -
ATP:cytidine 5'-phosphotransferase | ATP + cytidine <-> H+_p+1 + CMP + ADP | cytoplasm | 2.7.1.48 | YALI1_E36477g [YALI1E36477g] | -
UTP:cytidine 5'-phosphotransferase | cytidine + UTP <-> H+_p+1 + UDP + CMP | cytoplasm | 2.7.1.48 | YALI1_E36477g [YALI1E36477g] | -
ITP:cytidine 5'-phosphotransferase | cytidine + ITP <-> H+_p+1 + CMP + IDP | cytoplasm | 2.7.1.48 | YALI1_E36477g [YALI1E36477g] | -
ITP:uridine 5'-phosphotransferase | uridine + ITP <-> H+_p+1 + UMP + IDP | cytoplasm | 2.7.1.48 | YALI1_E36477g [YALI1E36477g] | -
dATP:cytidine 5'-phosphotransferase | cytidine + dATP <-> H+_p+1 + CMP + dADP | cytoplasm | 2.7.1.48 | YALI1_E36477g [YALI1E36477g] | -
dATP:uridine 5'-phosphotransferase | uridine + dATP <-> H+_p+1 + UMP + dADP | cytoplasm | 2.7.1.48 | YALI1_E36477g [YALI1E36477g] | -
dGTP:uridine 5'-phosphotransferase | uridine + dGTP <-> H+_p+1 + UMP + dGDP | cytoplasm | 2.7.1.48 | YALI1_E36477g [YALI1E36477g] | -
dGTP:cytidine 5'-phosphotransferase | cytidine + dGTP <-> H+_p+1 + CMP + dGDP | cytoplasm | 2.7.1.48 | YALI1_E36477g [YALI1E36477g] | -
dTTP:cytidine 5'-phosphotransferase | cytidine + dTTP <-> H+_p+1 + CMP + dTDP | cytoplasm | 2.7.1.48 | YALI1_E36477g [YALI1E36477g] | -
dTTP:uridine 5'-phosphotransferase | uridine + dTTP <-> H+_p+1 + UMP + dTDP | cytoplasm | 2.7.1.48 | YALI1_E36477g [YALI1E36477g] | -
dUTP:uridine 5'-phosphotransferase | uridine + dUTP <-> H+_p+1 + UMP + dUDP | cytoplasm | 2.7.1.48 | YALI1_E36477g [YALI1E36477g] | -
dCTP:cytidine 5'-phosphotransferase | cytidine + dCTP <-> H+_p+1 + CMP + dCDP | cytoplasm | 2.7.1.48 | YALI1_E36477g [YALI1E36477g] | -
dUTP:cytidine 5'-phosphotransferase | cytidine + dUTP <-> H+_p+1 + CMP + dUDP | cytoplasm | 2.7.1.48 | YALI1_E36477g [YALI1E36477g] | -
UMP:diphosphate phospho-alpha-D-ribosyltransferase | PRPP + uracil + 5 H+_p+1 -> UMP + diphosphate | cytoplasm | - | YALI1_E24479g [YALI1E24479g] or YALI1_F38986g [YALI1F38986g] | -
nucleoside diphosphate kinase | ATP + dUDP <-> ADP + dUTP | cytoplasm | 2.7.4.6 | YALI1_F12874g [YALI1F12874g] | -
uridylate kinase (dUMP) | ATP + dUMP <-> ADP + dUDP | cytoplasm | - | YALI1_F12969g [YALI1F12969g] | -
cytidylate kinase (dCMP) | ATP + dCMP <-> ADP + dCDP | cytoplasm | 2.7.4.14 | YALI1_F12969g [YALI1F12969g] | -
dTMP kinase | ATP + dTMP <-> ADP + dTDP | cytoplasm | - | YALI1_C18590g [YALI1C18590g] | -
nucleoside diphosphate kinase | ATP + dTDP <-> ADP + dTTP | cytoplasm | - | YALI1_F12874g [YALI1F12874g] | -
dTTP nucleotidohydrolase | H2O + dTTP -> H+_p+1 + phosphate + dTDP | cytoplasm | 3.6.1.5 | YALI1_C27061g [YALI1C27061g] | -
dTDP phosphohydrolase | H2O + dTDP -> H+_p+1 + phosphate + dTMP | cytoplasm | 3.6.1.5 | YALI1_C27061g [YALI1C27061g] | -
5'-nucleotidase (dTMP) | H2O + dTMP -> phosphate + thymidine | cytoplasm | 3.1.3.5 | YALI1_F34187g [YALI1F34187g] | -
thymidine phosphorylase | phosphate + thymidine <-> 2-deoxy-D-ribofuranose 1-phosphate + thymine | cytoplasm | 2.4.2.4 | YALI1_F37714g [YALI1F37714g] | -
ribonucleoside-triphosphate reductase (UTP) | UTP + TRX1 -> H2O + dUTP + TRX1-disulphide | cytoplasm | 1.17.4.2 | YALI1_F02309g [YALI1F02309g] | -
ribonucleotide reductase | CDP + TRX1 -> H2O + TRX1-disulphide + dCDP | cytoplasm | 1.17.4.1 | YALI1_D04261g [YALI1D04261g] or YALI1_F39330g [YALI1F39330g] or YALI1_B05072g [YALI1B05072g] | -
ribonucleotide reductase | UDP + TRX1 -> H2O + TRX1-disulphide + dUDP | cytoplasm | 1.17.4.1 | YALI1_F39330g [YALI1F39330g] or (YALI1_B05072g [YALI1B05072g] and YALI1_F02309g [YALI1F02309g]) | -
cytidine kinase (GTP) | cytidine + GTP -> H+_p+1 + CMP + GDP | cytoplasm | 2.7.1.48 | YALI1_E36477g [YALI1E36477g] | -
carbamoyl-phosphate synthase (glutamine-hydrolysing) | H2O + L-glutamine + 2 ATP + bicarbonate -> H+_p+1 + phosphate + L-glutamate + 2 ADP + carbamoyl phosphate | cytoplasm | 6.3.5.5 | YALI1_C33005g [YALI1C33005g] or YALI1_D09420g [YALI1D09420g] or YALI1_E11768g [YALI1E11768g] | -
aspartate carbamoyltransferase | L-aspartate + carbamoyl phosphate -> H+_p+1 + phosphate + N-carbamoyl-L-aspartate | cytoplasm | 2.1.3.2 | YALI1_C33005g [YALI1C33005g] or YALI1_D09420g [YALI1D09420g] or YALI1_E11768g [YALI1E11768g] | -
dihydoorotic acid dehydrogenase | fumarate + (S)-dihydroorotate -> orotate + succinate | cytoplasm | 1.3.98.1 | YALI1_D23995g [YALI1D23995g] | -
nucleoside diphosphatase | UDP + H2O -> H+_p+1 + phosphate + UMP | cytoplasm | 3.6.1.5 | YALI1_C27061g [YALI1C27061g] | -
nucleoside-diphosphate kinase (ATP:UDP) | UDP + ATP <-> ADP + UTP | cytoplasm | - | YALI1_F12874g [YALI1F12874g] | -
CTP synthase (glutamine) | H2O + L-glutamine + ATP + UTP -> 2 H+_p+1 + phosphate + L-glutamate + ADP + CTP | cytoplasm | 6.3.4.2 | YALI1_B07366g [YALI1B07366g] | -
nucleoside diphosphate kinase | ATP + CDP <-> ADP + CTP | cytoplasm | - | YALI1_F12874g [YALI1F12874g] | -
nucleoside triphosphatase | H2O + CTP -> H+_p+1 + phosphate + CDP | cytoplasm | 3.6.1.5 | YALI1_C27061g [YALI1C27061g] | -
nucleoside diphosphatase | H2O + CDP -> H+_p+1 + phosphate + CMP | cytoplasm | 3.6.1.5 | YALI1_C27061g [YALI1C27061g] | -
cytidylate kinase (CMP) | CMP + ATP <-> ADP + CDP | cytoplasm | - | YALI1_F12969g [YALI1F12969g] | -
CTP synthase (NH3) | ammonium + ATP + UTP -> 2 H+_p+1 + phosphate + ADP + CTP | cytoplasm | 6.3.4.2 | YALI1_B07366g [YALI1B07366g] | -
nucleoside triphosphatase | H2O + UTP -> H+_p+1 + UDP + phosphate | cytoplasm | 3.6.1.5 | YALI1_C27061g [YALI1C27061g] | -
Uridine triphosphate pyrophosphohydrolase | H2O + UTP -> H+_p+1 + UMP + diphosphate | cytoplasm | 3.6.1.19 | YALI1_B29883g [YALI1B29883g] | -
thioredoxin reductase (NADPH) | H+_p+1 + NADPH + TRX1-disulphide -> NADP(+) + TRX1 | mitochondria | 1.8.1.9 | (YALI1_E27791g [YALI1E27791g] and YALI1_D35735g [YALI1D35735g]) or (YALI1_E21406g [YALI1E21406g] and YALI1_F02309g [YALI1F02309g]) | -
5'-nucleotidase (dCMP) | H2O + dCMP -> phosphate + deoxycytidine | cytoplasm | 3.1.3.5 | YALI1_F34187g [YALI1F34187g] | -
ribonucleotide reductase | TRX1 [nucleus] + UDP [nucleus] -> H2O [cytoplasm] + TRX1-disulphide [nucleus] + dUDP [nucleus] | several | 1.17.4.1 | YALI1_F39330g [YALI1F39330g] or (YALI1_B05072g [YALI1B05072g] and YALI1_F02309g [YALI1F02309g]) | -

Genes: YALI1_F34187g, YALI1_C33005g, YALI1_D09420g, YALI1_E11768g, YALI1_B07366g, YALI1_D21023g, YALI1_E36477g, YALI1_F29751g, YALI1_C32031g, YALI1_F37714g, YALI1_F29987g, YALI1_C18590g, YALI1_F25908g, YALI1_D23995g, YALI1_C27061g, YALI1_F12874g, YALI1_F28485g, YALI1_F02309g, YALI1_D04261g, YALI1_F39330g, YALI1_B05072g, YALI1_D35735g, YALI1_E27791g, YALI1_E21406g, YALI1_C15297g, YALI1_F12969g, YALI1_F38986g, YALI1_B29883g, YALI1_E24479g

Subsystem: Pyrimidine metabolism